Cardiolipin Biosynthesis CL(8:0/14:0/i-17:0/21:0) (SMP0675651)

Organism: Rattus norvegicus
Category: Metabolite Pathway / Metabolic
Propagated by homology from SMP0230911

Summary
Cardiolipin (CL) is an important component of the inner mitochondrial membrane where it constitutes about 20% of the total lipid composition. It is essential for the optimal function of numerous enzymes that are involved in mitochondrial energy metabolism (Wikipedia). Cardiolipin biosynthesis occurs mainly in the mitochondria, but there also exists an alternative synthesis route for CDP-diacylglycerol that takes place in the endoplasmic reticulum. This second route may supplement this pathway. All membrane-localized enzymes are coloured dark green in the image. First, dihydroxyacetone phosphate (or glycerone phosphate) from glycolysis is used by the cytosolic enzyme glycerol-3-phosphate dehydrogenase [NAD(+)] to synthesize sn-glycerol 3-phosphate. Second, the mitochondrial outer membrane enzyme glycerol-3-phosphate acyltransferase esterifies an acyl-group to the sn-1 position of sn-glycerol 3-phosphate to form 1-acyl-sn-glycerol 3-phosphate (lysophosphatidic acid or LPA). Third, the enzyme 1-acyl-sn-glycerol-3-phosphate acyltransferase converts LPA into phosphatidic acid (PA or 1,2-diacyl-sn-glycerol 3-phosphate) by esterifying an acyl-group to the sn-2 position of the glycerol backbone. PA is then transferred to the inner mitochondrial membrane to continue cardiolipin synthesis. Fourth, magnesium-dependent phosphatidate cytidylyltransferase catalyzes the conversion of PA into CDP-diacylglycerol. Fifth, CDP-diacylglycerol--glycerol-3-phosphate 3-phosphatidyltransferase synthesizes phosphatidylglycerophosphate (PGP). Sixth, phosphatidylglycerophosphatase and protein-tyrosine phosphatase dephosphorylates PGP to form phosphatidylglycerol (PG). Last, cardiolipin synthase catalyzes the synthesis of cardiolipin by transferring a phosphatidyl group from a second CDP-diacylglycerol to PG. It requires a divalent metal cation cofactor.

References
PMID 15057822, PMID 22673903, PMID 15489334, PMID 15632090